arginine degradation VI (arginase 2 pathway) in an organism or community that the file does not name
Subsystem of Oxford Tomato Core Model (nadinetoepfer/mmon-gcm), a genome-scale metabolic model of an organism or community that the file does not name. It holds 6 reactions.

1. ARGINASE-RXN:Arginase, EC 3.5.3.1
   L-Arginine + H2O → L-ORNITHINE + Urea  (mitochondrion)

2. ORNITHINE-GLU-AMINOTRANSFORASE-RXN:Ornithine--oxo-acid aminotransferase, EC 2.6.1.13
   2-KETOGLUTARATE + L-ORNITHINE ⇌ L GLUTAMATE GAMMA SEMIALDEHYDE + L-Glutamate  (mitochondrion)

3. SPONTPRO-RXN:NIL
   L GLUTAMATE GAMMA SEMIALDEHYDE ⇌ H+ + H2O + L-DELTA-PYRROLINE_5-CARBOXYLATE  (mitochondrion)

4. SPONTPRO-RXN:NIL
   L-GLUTAMATE-GAMMA-SEMIALDEHYDE_c ⇌ L-DELTA1-PYRROLINE-5-CARBOXYLATE_c + H2O  (cytoplasm)

5. PYRROLINECARBREDUCT-RXN:Pyrroline-5-carboxylate reductase, EC 1.5.1.2
   H+ + L-DELTA1-PYRROLINE-5-CARBOXYLATE_c + NADH → L-Proline + NAD  (cytoplasm)

6. PYRROLINECARBREDUCT-RXN:Pyrroline-5-carboxylate reductase, EC 1.5.1.2
   L-DELTA1-PYRROLINE-5-CARBOXYLATE_c + NADPH + H+ → L-Proline + NADP  (cytoplasm)